Cardiolipin Biosynthesis CL(20:4(5Z,8Z,11Z,14Z)/18:1(11Z)/20:4(5Z,8Z,11Z,14Z)/18:2(9Z,12Z)) (SMP0072057, PW073073)

Organism: Mus musculus
Category: Metabolic

Summary:
Cardiolipin (CL) is an important component of the inner mitochondrial membrane where it constitutes about 20% of the total lipid composition. It is essential for the optimal function of numerous enzymes that are involved in mitochondrial energy metabolism (Wikipedia). Cardiolipin biosynthesis occurs mainly in the mitochondria, but there also exists an alternative synthesis route for CDP-diacylglycerol that takes place in the endoplasmic reticulum. This second route may supplement this pathway. All membrane-localized enzymes are coloured dark green in the image. First, dihydroxyacetone phosphate (or glycerone phosphate) from glycolysis is used by the cytosolic enzyme glycerol-3-phosphate dehydrogenase [NAD(+)] to synthesize sn-glycerol 3-phosphate. Second, the mitochondrial outer membrane enzyme glycerol-3-phosphate acyltransferase esterifies an acyl-group to the sn-1 position of sn-glycerol 3-phosphate to form 1-acyl-sn-glycerol 3-phosphate (lysophosphatidic acid or LPA). Third, the enzyme 1-acyl-sn-glycerol-3-phosphate acyltransferase converts LPA into phosphatidic acid (PA or 1,2-diacyl-sn-glycerol 3-phosphate) by esterifying an acyl-group to the sn-2 position of the glycerol backbone. PA is then transferred to the inner mitochondrial membrane to continue cardiolipin synthesis. Fourth, magnesium-dependent phosphatidate cytidylyltransferase catalyzes the conversion of PA into CDP-diacylglycerol. Fifth, CDP-diacylglycerol--glycerol-3-phosphate 3-phosphatidyltransferase synthesizes phosphatidylglycerophosphate (PGP). Sixth, phosphatidylglycerophosphatase and protein-tyrosine phosphatase dephosphorylates PGP to form phosphatidylglycerol (PG). Last, cardiolipin synthase catalyzes the synthesis of cardiolipin by transferring a phosphatidyl group from a second CDP-diacylglycerol to PG. It requires a divalent metal cation cofactor.

Reactions:
1. NADH + Dihydroxyacetone phosphate + Hydrogen Ion => NAD + Glycerol 3-phosphate; catalysed by Glycerol-3-phosphate dehydrogenase [NAD(+)], cytoplasmic (Gpd1)
2. Arachidonyl-CoA + Glycerol 3-phosphate => Coenzyme A + LPA(20:4(5Z,8Z,11Z,14Z)/0:0); catalysed by Glycerol-3-phosphate acyltransferase 1, mitochondrial (Gpam)
3. LPA(20:4(5Z,8Z,11Z,14Z)/0:0) + cis-Vaccenoyl-CoA => Coenzyme A + PA(20:4(5Z,8Z,11Z,14Z)/18:1(11Z)); catalysed by 1-acyl-sn-glycerol-3-phosphate acyltransferase epsilon (Agpat5)
4. Transport: PA(20:4(5Z,8Z,11Z,14Z)/18:1(11Z)) [Mitochondrial Outer Membrane] => PA(20:4(5Z,8Z,11Z,14Z)/18:1(11Z)) [Mitochondrial Inner Membrane]
5. Cytidine triphosphate + PA(20:4(5Z,8Z,11Z,14Z)/18:1(11Z)) => CDP-DG(20:4(5Z,8Z,11Z,14Z)/18:1(11Z)) + Pyrophosphate; catalysed by Phosphatidate cytidylyltransferase 2 (Cds2); EC 2.7.7.41
6. CDP-DG(20:4(5Z,8Z,11Z,14Z)/18:1(11Z)) + Glycerol 3-phosphate => Cytidine monophosphate + PGP(20:4(5Z,8Z,11Z,14Z)/18:1(11Z)); catalysed by CDP-diacylglycerol--glycerol-3-phosphate 3-phosphatidyltransferase, mitochondrial (Pgs1); EC 2.7.8.5
7. Water + PGP(20:4(5Z,8Z,11Z,14Z)/18:1(11Z)) => Phosphate + PG(20:4(5Z,8Z,11Z,14Z)/18:1(11Z)); catalysed by Phosphatidylglycerophosphatase and protein-tyrosine phosphatase 1 (Ptpmt1)
8. CDP-DG(20:4(5Z,8Z,11Z,14Z)/18:2(9Z,12Z)) + PG(20:4(5Z,8Z,11Z,14Z)/18:1(11Z)) => Cytidine monophosphate + CL(20:4(5Z,8Z,11Z,14Z)/18:1(11Z)/20:4(5Z,8Z,11Z,14Z)/18:2(9Z,12Z)); catalysed by Cardiolipin synthase (CMP-forming) (Crls1)

Linked pathways:
Glycolysis via Dihydroxyacetone phosphate

Proteins:
Glycerol-3-phosphate acyltransferase 1, mitochondrial (Gpam, Q61586); Phosphatidylglycerophosphatase and protein-tyrosine phosphatase 1 (Ptpmt1, Q66GT5); CDP-diacylglycerol--glycerol-3-phosphate 3-phosphatidyltransferase, mitochondrial (Pgs1, Q8BHF7); Phosphatidate cytidylyltransferase 2 (Cds2, Q99L43); 1-acyl-sn-glycerol-3-phosphate acyltransferase epsilon (Agpat5, Q9D1E8); Cardiolipin synthase (CMP-forming) (Crls1, Q80ZM8); Glycerol-3-phosphate dehydrogenase [NAD(+)], cytoplasmic (Gpd1, P13707)

Metabolites:
Arachidonyl-CoA; CDP-DG(20:4(5Z,8Z,11Z,14Z)/18:1(11Z)); CDP-DG(20:4(5Z,8Z,11Z,14Z)/18:2(9Z,12Z)); CL(20:4(5Z,8Z,11Z,14Z)/18:1(11Z)/20:4(5Z,8Z,11Z,14Z)/18:2(9Z,12Z)); Coenzyme A; Cytidine monophosphate; Cytidine triphosphate; Dihydroxyacetone phosphate; Glycerol 3-phosphate; Hydrogen Ion; LPA(20:4(5Z,8Z,11Z,14Z)/0:0); NAD; NADH; PA(20:4(5Z,8Z,11Z,14Z)/18:1(11Z)); PG(20:4(5Z,8Z,11Z,14Z)/18:1(11Z)); PGP(20:4(5Z,8Z,11Z,14Z)/18:1(11Z)); Phosphate; Pyrophosphate; Water; cis-Vaccenoyl-CoA